# Cardiolipin Biosynthesis CL(18:1(9Z)/20:2(11Z,14Z)/18:2(9Z,12Z)/18:1(9Z)) (SMP0215215)

Organism: Homo sapiens
Category: Metabolite Pathway / Metabolic

## Reactions among these elements
1. Dihydroxyacetone phosphate + NADH => Glycerol 3-phosphate + NAD; catalyst: Glycerol-3-phosphate dehydrogenase [NAD(+)], cytoplasmic (GPD1)
2. Oleoyl-CoA + Glycerol 3-phosphate => Coenzyme A + LysoPA(18:1(9Z)/0:0); catalyst: Glycerol-3-phosphate acyltransferase (GPAM), glycerol-3-phosphate acyltransferase
3. LysoPA(18:1(9Z)/0:0) + Eicosadienoyl-CoA => Coenzyme A + PA(18:1(9Z)/20:2(11Z,14Z)); catalyst: 1-Acyl-sn-glycerol-3-phosphate acyltransferase epsilon

## Proteins
Glycerol-3-phosphate dehydrogenase [NAD(+)], cytoplasmic (GPD1, P21695); 1-Acyl-sn-glycerol-3-phosphate acyltransferase epsilon (AGPAT5, Q9NUQ2); Phosphatidate cytidylyltransferase 2 (CDS2, O95674); CDP-diacylglycerol--glycerol-3-phosphate 3-phosphatidyltransferase, mitochondrial (PGS1, Q32NB8); Phosphatidylglycerophosphatase and protein-tyrosine phosphatase 1 (PTPMT1, Q8WUK0); Cardiolipin synthase (CRLS1, Q9UJA2); Glycerol-3-phosphate acyltransferase

## Genes in the diagram
GPAM

## Metabolites
CDP-DG(18:2(9Z,12Z)/18:1(9Z)); Coenzyme A; Cytidine monophosphate; Cytidine triphosphate; Dihydroxyacetone phosphate; Eicosadienoyl-CoA; Glycerol 3-phosphate; Hydrogen Ion; LysoPA(18:1(9Z)/0:0); NAD; NADH; Oleoyl-CoA; PA(18:1(9Z)/20:2(11Z,14Z)); PG(16:0/16:0); Phosphate; Pyrophosphate; Water

## Summary
Cardiolipin (CL) is an important component of the inner mitochondrial membrane where it constitutes about 20% of the total lipid composition. It is essential for the optimal function of numerous enzymes that are involved in mitochondrial energy metabolism (Wikipedia). Cardiolipin biosynthesis occurs mainly in the mitochondria, but there also exists an alternative synthesis route for CDP-diacylglycerol that takes place in the endoplasmic reticulum. This second route may supplement this pathway. All membrane-localized enzymes are coloured dark green in the image. First, dihydroxyacetone phosphate (or glycerone phosphate) from glycolysis is used by the cytosolic enzyme glycerol-3-phosphate dehydrogenase [NAD(+)] to synthesize sn-glycerol 3-phosphate. Second, the mitochondrial outer membrane enzyme glycerol-3-phosphate acyltransferase esterifies an acyl-group to the sn-1 position of sn-glycerol 3-phosphate to form 1-acyl-sn-glycerol 3-phosphate (lysophosphatidic acid or LPA). Third, the enzyme 1-acyl-sn-glycerol-3-phosphate acyltransferase converts LPA into phosphatidic acid (PA or 1,2-diacyl-sn-glycerol 3-phosphate) by esterifying an acyl-group to the sn-2 position of the glycerol backbone. PA is then transferred to the inner mitochondrial membrane to continue cardiolipin synthesis. Fourth, magnesium-dependent phosphatidate cytidylyltransferase catalyzes the conversion of PA into CDP-diacylglycerol. Fifth, CDP-diacylglycerol--glycerol-3-phosphate 3-phosphatidyltransferase synthesizes phosphatidylglycerophosphate (PGP). Sixth, phosphatidylglycerophosphatase and protein-tyrosine phosphatase dephosphorylates PGP to form phosphatidylglycerol (PG). Last, cardiolipin synthase catalyzes the synthesis of cardiolipin by transferring a phosphatidyl group from a second CDP-diacylglycerol to PG. It requires a divalent metal cation cofactor.

## References
PMID 16678169, PMID 21173190, PMID 22409430, PMID 18238778, PMID 24549054, PMID 7772607, PMID 14702039, PMID 17974005